One subsystem of AGORA2 Escherichia coli KTE144, a genome-scale metabolic model of Escherichia coli KTE144, version 2.01: 28 reactions and 18 genes.

1. oxidoreductase, EC 1.14.13.-
   2-Octaprenyl-3-methyl-6-methoxy-1,4-benzoquinone + NADPH + O2 -> H2O + NADP+ + 2-Octaprenyl-3-methyl-5-hydroxy-6-methoxy-1,4-benzoquinone  (cytosol)
   Genes: 1182724.3.480_16.peg

2. 3-demethylubiquinone-9 3-o-methyltransferase, EC 2.1.1.64
   S-Adenosyl-L-methionine + 2-Octaprenyl-3-methyl-5-hydroxy-6-methoxy-1,4-benzoquinone <-> S-Adenosyl-L-homocysteine + Ubiquinone-8  (cytosol)
   Genes: 1182724.3.2114_11.peg or 1182724.3.2114_11.peg

3. S-adenosylmethione,2-demthylmenaquinone methyltransferase (menaquinone 7)
   S-Adenosyl-L-homocysteine + Menaquinol 7 + NADP+ -> 2-Demethylmenaquinone 7 + S-Adenosyl-L-methionine + NADPH  (cytosol)

4. 1,4-dihydroxy-2-naphthoate polyprenyltransferase, EC 2.5.1.74
   2-Demethylmenaquinone 7 + CO2 + NADH + Diphosphate -> 1,4-Dihydroxy-2-naphthoate + all-trans-Heptaprenyl diphosphate + NAD+  (cytosol)

5. 1,4-dihydroxy-2-naphthoate octaprenyltransferase
   1,4-Dihydroxy-2-naphthoate + all-trans-Octaprenyl diphosphate -> 2-Demethylmenaquinone 8 + CO2 + H+ + Diphosphate  (cytosol)
   Genes: 1182724.3.3914.peg

6. S-adenosylmethione:2-demthylmenaquinone methyltransferase (menaquinone 8)
   2-Demethylmenaquinone 8 + S-Adenosyl-L-methionine <-> S-Adenosyl-L-homocysteine + H+ + Menaquinone 8  (cytosol)
   Genes: 1182724.3.3814.peg

7. 1,4-dihydroxy-2-naphthoate octaprenyltransferase, EC 2.5.1.74
   1,4-Dihydroxy-2-naphthoate + H+ + all-trans-Octaprenyl diphosphate -> 2-Demethylmenaquinol 8 + CO2 + Diphosphate  (cytosol)

8. S-adenosylmethione:2-demthylmenaquinole methyltransferase (menaquinone 8), EC 2.1.1.163
   2-Demethylmenaquinol 8 + S-Adenosyl-L-methionine -> S-Adenosyl-L-homocysteine + H+ + Menaquinol 8  (cytosol)

9. 3-Dimethylubiquinonol 3-methyltransferase, EC 2.1.1.64
   2-Octaprenyl-3-methyl-5-hydroxy-6-methoxy-1,4-benzoquinol + S-Adenosyl-L-methionine -> S-Adenosyl-L-homocysteine + H+ + Ubiquinol-8  (cytosol)

10. 2-octaprenyl-6-hydroxyphenol methylase, EC 2.1.1.222, 2.1.1.64
   2-Octaprenyl-6-hydroxyphenol + S-Adenosyl-L-methionine -> 2-Octaprenyl-6-methoxyphenol + S-Adenosyl-L-homocysteine + H+  (cytosol)
   Genes: 1182724.3.2114_11.peg or 1182724.3.2114_11.peg

11. 2-octaprenyl-6-methoxyphenol hydroxylase, EC 1.14.13.-
   2-Octaprenyl-6-methoxyphenol + O2 -> 2-Octaprenyl-6-methoxy-1,4-benzoquinone + H2O  (cytosol)
   Genes: 1182724.3.2824.peg

12. 2-octaprenyl-6-methoxyphenol hydroxylase (anaerobic), EC 1.14.13.-
   2-Octaprenyl-6-methoxyphenol + 2 ATP + 3 H2O + NAD+ -> 2-Octaprenyl-6-methoxy-1,4-benzoquinol + 2 ADP + 3 H+ + NADH + 2 phosphate  (cytosol)

13. 2-Octaprenyl-6-methoxy-benzoquinol methylase, EC 2.1.1.201
   2-Octaprenyl-6-methoxy-1,4-benzoquinol + S-Adenosyl-L-methionine -> 2-Octaprenyl-3-methyl-6-methoxy- 1,4-benzoquinol + S-Adenosyl-L-homocysteine + H+  (cytosol)

14. 2-Octaprenyl-3-methyl-6-methoxy-1,4-benzoquinol hydroxylase (anaerobic), EC 1.14.13.-
   2-Octaprenyl-3-methyl-6-methoxy- 1,4-benzoquinol + 2 ATP + 3 H2O + NAD+ -> 2-Octaprenyl-3-methyl-5-hydroxy-6-methoxy-1,4-benzoquinol + 2 ADP + 3 H+ + NADH + 2 phosphate  (cytosol)

15. Chorismate pyruvate lyase, EC 4.1.3.40
   chorismate -> 4-hydroxybenzoate + Pyruvate  (cytosol)
   Genes: 1182724.3.4024_1.peg

16. Hydroxybenzoate octaprenyltransferase, EC 2.5.1.39
   4-hydroxybenzoate + all-trans-Octaprenyl diphosphate -> 3-Octaprenyl-4-hydroxybenzoate + Diphosphate  (cytosol)
   Genes: 1182724.3.4025_4.peg

17. Octaprenyl-hydroxybenzoate decarboxylase, EC 4.1.1.-
   3-Octaprenyl-4-hydroxybenzoate + H+ -> 2-Octaprenylphenol + CO2  (cytosol)
   Genes: 1182724.3.3822_6.peg

18. R04987, EC 1.14.13.-
   2-Octaprenylphenol + H+ + NADPH + O2 -> 2-Octaprenyl-6-hydroxyphenol + H2O + NADP+  (cytosol)
   Genes: 1182724.3.2823.peg

19. 2-Octaprenylphenol hydroxylase (anaerobic)
   2-Octaprenylphenol + 2 ATP + 3 H2O + NAD+ -> 2-Octaprenyl-6-hydroxyphenol + 2 ADP + 3 H+ + NADH + 2 phosphate  (cytosol)

20. 2 succinyl 6 hydroxy 2 4 cyclohexadiene 1 carboxylate synthase, EC 4.2.99.20, 2.2.1.9
   2-Oxoglutarate + H+ + Isochorismate <-> 2-Succinyl-6-hydroxy-2,4-cyclohexadiene-1-carboxylate + CO2 + Pyruvate  (cytosol)

21. O-succinylbenzoate-CoA synthase, EC 4.2.1.-
   2-Succinyl-6-hydroxy-2,4-cyclohexadiene-1-carboxylate -> H2O + o-Succinylbenzoate  (cytosol)
   Genes: 1182724.3.2146.peg

22. o-succinylbenzoate-CoA ligase, EC 6.2.1.26
   ATP + CoA + o-Succinylbenzoate -> AMP + Diphosphate + O-Succinylbenzoyl-CoA  (cytosol)
   Genes: 1182724.3.2145.peg

23. 1,4-dihydroxy-2-naphthoyl-CoA synthase
   H+ + O-Succinylbenzoyl-CoA -> 1,4-Dihydroxy-2-naphthoyl-CoA + H2O  (cytosol)
   Genes: A1YY_RS11915

24. 1,4-dihydroxy-2-naphthoyl-CoA hydrolase
   1,4-Dihydroxy-2-naphthoyl-CoA + H2O -> CoA + 1,4-Dihydroxy-2-naphthoate + H+  (cytosol)
   Genes: 1182724.3.1538.peg

25. naphthoate synthase, EC 4.1.3.36
   O-Succinylbenzoyl-CoA -> CoA + 1,4-Dihydroxy-2-naphthoate  (cytosol)
   Genes: 1182724.3.2147.peg

26. isochorismate synthase, EC 5.4.99.6
   chorismate <-> Isochorismate  (cytosol)
   Genes: 1182724.3.416.peg or 1182724.3.2150.peg

27. 2-succinyl-5-enolpyruvyl-6-hydroxy-3-cyclohexene-1-carboxylic-acid synthase, EC 2.2.1.9
   2-Oxoglutarate + H+ + Isochorismate -> 2-Succinyl-5-enolpyruvyl-6-hydroxy-3-cyclohexene-1-carboxylate + CO2  (cytosol)
   Genes: 1182724.3.2149.peg

28. 2-succinyl-6-hydroxy-2,4-cyclohexadiene-1-carboxylate synthase, EC 4.2.99.20
   2-Succinyl-5-enolpyruvyl-6-hydroxy-3-cyclohexene-1-carboxylate -> 2-Succinyl-6-hydroxy-2,4-cyclohexadiene-1-carboxylate + Pyruvate  (cytosol)
   Genes: 1182724.3.2148.peg

Subsystem: Ubiquinone and other terpenoid-quinone biosynthesis